# Phospholipid Biosynthesis CL(14:0/16:0/14:0/19:0cycw7) (PW630357)

Organism: Escherichia coli (strain B / REL606)
Category: Metabolic
Propagated by homology from PW001035

## Summary
Phospholipids are membrane components in E. coli. The major phospholipids of E. coli are phosphatidylethanolamine, phosphatidylglycerol, and cardiolipin. All phospholipids contain sn-glycerol-3-phosphate esterified with fatty acids at the sn-1 and sn-2 positions. The reaction starts from a glycerone phosphate (dihydroxyacetone phosphate) produced in glycolysis. The glycerone phosphate is transformed into an sn-glycerol 3-phosphate (glycerol 3 phosphate) by NADPH-driven glycerol-3-phosphate dehydrogenase. sn-Glycerol 3-phosphate is transformed to a 1-acyl-sn-glycerol 3-phosphate (lysophosphatidic acid). This can be achieved by an sn-glycerol-3-phosphate acyltransferase that interacts either with a long-chain acyl-CoA or with an acyl-[acp]. The 1-acyl-sn-glycerol 3-phosphate is transformed into a 1,2-diacyl-sn-glycerol 3-phosphate (phosphatidic acid) through a 1-acylglycerol-3-phosphate O-acyltransferase. This compound is then converted into a CPD-diacylglycerol through a CTP phosphatidate cytididyltransferase. CPD-diacylglycerol can be transformed either into an L-1-phosphatidylserine or an L-1-phosphatidylglycerol-phosphate through a phosphatidylserine synthase or a phosphatidylglycerophosphate synthase, respectively. The L-1-phosphatidylserine transforms into L-1-phosphatidylethanolamine through a phosphatidylserine decarboxylase. On the other hand, L-1-phosphatidylglycerol-phosphate gets transformed into an L-1-phosphatidyl-glycerol through a phosphatidylglycerophosphatase. These 2 products combine to produce a cardiolipin and an ethanolamine. The L-1 phosphatidyl-glycerol can also interact with cardiolipin synthase resulting in a glycerol and a cardiolipin.